Fermentations: Lactate in Lactiplantibacillus plantarum WCFS1
Subsystem of Lactobacillus plantarum WCFS1 SEED model (ModelSEED/ProjectNotebooks), a genome-scale metabolic model of Lactiplantibacillus plantarum WCFS1. It holds 4 reactions and 6 genes.

reaction | equation | compartment | EC | gene rule | PMID
rxn00500: (R)-Lactate:NAD+ oxidoreductase | NAD + D-Lactate <=> NADH + Pyruvate + H+ | cytosol | 1.1.1.28 | peg.1714 or peg.737 | -
rxn00499: (S)-Lactate:NAD+ oxidoreductase | NAD + L-Lactate <=> NADH + Pyruvate + H+ | cytosol | 1.1.1.27 | peg.448 or peg.916 | -
rxn01187: D-Xylulose 5-phosphate D-glyceraldehyde-3-phosphate-lyase | Phosphate + H+ + D-Xylulose5-phosphate => H2O + Glyceraldehyde3-phosphate + Acetylphosphate | cytosol | 4.1.2.9 | peg.2194 or peg.2887 | -
rxn00548: D-Fructose-6-phosphate D-erythrose-4-phosphate-lyase | Phosphate + H+ + D-fructose-6-phosphate <=> H2O + Acetylphosphate + D-Erythrose4-phosphate | cytosol | 4.1.2.9 | peg.2194 or peg.2887 | -

Genes: peg.1714, peg.737, peg.448, peg.916, peg.2194, peg.2887